One subsystem of output (mishakula-group/BioEMMA_article), a genome-scale metabolic model of an organism or community that the file does not name: 3 reactions and 2 genes.

1. D-mannose-6-phosphate aldose-ketose-isomerase, EC 5.3.1.8
   D-mannose-6-phosphate <=> D-fructose-6-phosphate  (cytosol)
   Genes: GJPNBCKF_00380

2. D-Mannose 6-phosphate 1,6-phosphomutase, EC 5.4.2.8, 2.7.5.7
   D-mannose-6-phosphate <=> D-Mannose1-phosphate  (cytosol)
   Genes: GJPNBCKF_03306

3. D-mannose-6-phosphate aldose-ketose-isomerase, EC 5.3.1.8
   D-mannose-6-phosphate <=> 6-O-phosphonato-beta-D-fructofuranose  (cytosol)
   Genes: GJPNBCKF_00380

Genes: GJPNBCKF_00380, GJPNBCKF_03306

Subsystem: beta-1,4-D-mannosyl-N-acetyl-D-glucosamine degradation